Inositol phosphate metabolism in Lactobacillus ruminis (strain ATCC 27782 / RF3)
Subsystem of Path2Models BMID000000142000, a genome-scale metabolic model of Lactobacillus ruminis (strain ATCC 27782 / RF3). It holds 5 reactions and 4 genes.
The model assigns no subsystems; reactions are grouped by the KEGG pathway of their KEGG reaction, so a group may be only a fragment of its pathway. Arrows are two-way because the pipeline did not curate directions.

- glycerone phosphate <=> D-glyceraldehyde 3-phosphate in the intracellular. D-glyceraldehyde-3-phosphate aldose-ketose-isomerase (EC 5.3.1.1), encoded by tpiA or MetaCyc_GJVX_677_MONOMER.
- H2O + 1D-myo-inositol 4-phosphate(2-) <=> myo-inositol + phosphate in the intracellular. 1D-myo-Inositol 4-phosphate phosphohydrolase (EC 3.1.3.25), encoded by LRC_RS06605 or MetaCyc_GJVX_1319_MONOMER.
- H2O + 1D-myo-inositol 3-phosphate(2-) <=> myo-inositol + phosphate in the intracellular. 1D-myo-Inositol 3-phosphate phosphohydrolase (EC 3.1.3.25), encoded by LRC_RS06605 or MetaCyc_GJVX_1319_MONOMER.
- H2O + 1D-myo-inositol 1-phosphate(2-) <=> myo-inositol + phosphate in the intracellular. 1D-myo-Inositol 1-phosphate phosphohydrolase (EC 3.1.3.25), encoded by LRC_RS06605.
- beta-D-glucose 6-phosphate(2-) <=> 1D-myo-inositol 3-phosphate(2-) in the intracellular. 1D-myo-inositol-3-phosphate lyase (isomerizing) (EC 5.5.1.4), no gene assigned.

Genes: tpiA, MetaCyc_GJVX_677_MONOMER, LRC_RS06605, MetaCyc_GJVX_1319_MONOMER